Lactobacillus pobuzihii strain NBRC 103219 (Tjmoutinho/Lactobacillus): Atrazine degradation
Organism: Ligilactobacillus pobuzihii
4 reactions and 2 genes.
The model file names no subsystems; reactions are grouped by the subsystem or pathway that their identifiers have in BiGG, VMH, KEGG or MetaCyc, so a group may be only a fragment of its pathway.

reaction | equation | compartment | EC | gene rule | PMID
rxn04779_c: rxn04779 | H2O + H+ + Cyromazine ⇌ NH3 + N-Cyclopropylammeline | cytosol | 3.5.4.- | 449659_._4_._peg_._1296 | -
rxn04780_c: rxn04780 | H2O + H+ + N-Cyclopropylammeline ⇌ NH3 + N-Cyclopropylammelide | cytosol | 3.5.4.- | 449659_._4_._peg_._1296 | -
rxn04781_c: rxn04781 | H2O + H+ + N-Cyclopropylammelide ⇌ Cyanuric acid + Cyclopropylamine | cytosol | 3.5.4.- | 449659_._4_._peg_._1296 | -
rxn03849_c: biuret amidohydrolase | H2O + Biuret ⇌ NH3 + Allophanate | cytosol | 3.5.1.84 | 449659_._4_._peg_._1283 | -

Genes: 449659_._4_._peg_._1296, 449659_._4_._peg_._1283